Odoribacter_splanchnicus_1651_6_DSM_20712 (opencobra/cobratoolbox): Glutamate metabolism
Organism: Odoribacter splanchnicus
10 reactions and 11 genes.

1. glutamate racemase, EC 5.1.1.3
   D-Glutamate <-> L-glutamate(1-)  (cytosol)
   Genes: 709991.5.peg.2286

2. 4-aminobutyrate transaminase
   4-Aminobutanoate + 2-Oxoglutarate <-> L-glutamate(1-) + Succinic semialdehyde  (cytosol)

3. Glutamine Synthetase, EC 6.3.1.2
   ATP + L-glutamate(1-) + Ammonium -> ADP + L-glutamine + proton + hydrogenphosphate  (cytosol)
   Genes: 709991.5.peg.1272 or 709991.5.peg.2983 or 709991.5.peg.3350

4. glutaminase, EC 1.4.1.13, 1.4.7.1, 3.5.1.2
   L-glutamine + Water -> L-glutamate(1-) + Ammonium  (cytosol)
   Genes: 709991.5.peg.1591 or 709991.5.peg.385

5. Glutamate Decarboxylase, EC 4.1.1.15
   L-glutamate(1-) + proton -> 4-Aminobutanoate + carbon dioxide  (cytosol)
   Genes: 709991.5.peg.1386

6. glutamate dehydrogenase (NADP), EC 1.4.1.13, 1.4.1.3, 1.4.1.4
   L-glutamate(1-) + Water + Nicotinamide adenine dinucleotide phosphate <-> 2-Oxoglutarate + proton + Nicotinamide adenine dinucleotide phosphate - reduced + Ammonium  (cytosol)
   Genes: 709991.5.peg.2404 or 709991.5.peg.3007

7. L-Glutamate:NADP+ oxidoreductase (transaminating)
   2 L-glutamate(1-) + Nicotinamide adenine dinucleotide phosphate <-> 2-Oxoglutarate + L-glutamine + proton + Nicotinamide adenine dinucleotide phosphate - reduced  (cytosol)
   Genes: 709991.5.peg.1406

8. glutamate synthase (NADPH), EC 1.4.1.13
   2-Oxoglutarate + L-glutamine + proton + Nicotinamide adenine dinucleotide phosphate - reduced -> 2 L-glutamate(1-) + Nicotinamide adenine dinucleotide phosphate  (cytosol)
   Genes: 709991.5.peg.1406

9. 1-pyrroline-5-carboxylate dehydrogenase, EC 1.2.1.88, 1.5.1.12
   1-Pyrroline-5-carboxylate + 2 Water + Nicotinamide adenine dinucleotide -> L-glutamate(1-) + proton + Nicotinamide adenine dinucleotide - reduced  (cytosol)
   Genes: 709991.5.peg.2082

10. 1-pyrroline-5-carboxylate dehydrogenase, EC 1.2.1.88, 1.5.1.12
   L-Glutamate 5-semialdehyde + Water + Nicotinamide adenine dinucleotide -> L-glutamate(1-) + 2 proton + Nicotinamide adenine dinucleotide - reduced  (cytosol)
   Genes: 709991.5.peg.2082

Genes: 709991.5.peg.1272, 709991.5.peg.2983, 709991.5.peg.3350, 709991.5.peg.1386, 709991.5.peg.2404, 709991.5.peg.3007, 709991.5.peg.1591, 709991.5.peg.385, 709991.5.peg.1406, 709991.5.peg.2286, 709991.5.peg.2082